One subsystem of ecModel_batch (SysBioChalmers/EnzymeConstrained_humanModels), a genome-scale metabolic model of Homo sapiens: 8 reactions and 3 genes.

1. Phenylalanine Transaminase, Mitochondrial (arm)
   AKG + phenylalanine => pmet_PHETA1m  (mitochondria)
   Genes: GOT2 or TAT

2. Phenylalanine Transaminase, Mitochondrial (No1)
   6.3131e-07 prot_P00505 [extracellular] + pmet_PHETA1m [mitochondria] => glutamate [mitochondria] + phenylpyruvate [mitochondria]
   Genes: GOT2

3. Phenylalanine Transaminase, Mitochondrial (reversible) (arm)
   glutamate + phenylpyruvate => pmet_PHETA1m_REV  (mitochondria)
   Genes: GOT2 or TAT

4. Phenylalanine Transaminase, Mitochondrial (reversible) (No1)
   2.5253e-06 prot_P00505 [extracellular] + pmet_PHETA1m_REV [mitochondria] => AKG [mitochondria] + phenylalanine [mitochondria]
   Genes: GOT2

5. Phenylalanine Transaminase, Mitochondrial (reversible) (No2)
   0.00010443 prot_P17735 [extracellular] + pmet_PHETA1m_REV [mitochondria] => AKG [mitochondria] + phenylalanine [mitochondria]
   Genes: TAT

6. Phenylalanine Transaminase, Mitochondrial (No2)
   3.3467e-06 prot_P17735 [extracellular] + pmet_PHETA1m [mitochondria] => glutamate [mitochondria] + phenylpyruvate [mitochondria]
   Genes: TAT

7. Glycine-N-Acetyltransferase (No1)
   glycine [mitochondria] + phenylacetyl-CoA [mitochondria] + 8.6806e-05 prot_Q6IB77 [extracellular] => CoA [mitochondria] + H+ [mitochondria] + Phenylacetylglycine [mitochondria]
   Genes: GLYAT

8. Glycine-N-Acetyltransferase (reversible) (No1)
   CoA [mitochondria] + H+ [mitochondria] + Phenylacetylglycine [mitochondria] + 2.1411e-05 prot_Q6IB77 [extracellular] => glycine [mitochondria] + phenylacetyl-CoA [mitochondria]
   Genes: GLYAT

Genes: GOT2, TAT, GLYAT

Subsystem: Phenylalanine metabolism